Tropane, piperidine and pyridine alkaloid biosynthesis in Lactobacillus buchneri (strain NRRL B-30929)
Subsystem of Path2Models BMID000000141362, a genome-scale metabolic model of Lactobacillus buchneri (strain NRRL B-30929). It holds 4 reactions and 8 genes.
The model assigns no subsystems; reactions are grouped by the KEGG pathway of their KEGG reaction, so a group may be only a fragment of its pathway. Arrows are two-way because the pipeline did not curate directions.

1. L-Phenylalanine:2-oxoglutarate aminotransferase (MNXR32168_i), EC 2.6.1.1, 2.6.1.24, 2.6.1.42, 2.6.1.5, 2.6.1.57, 2.6.1.58, 2.6.1.60, 2.6.1.7, 2.6.1.9
   2-oxoglutarate + L-phenylalanine ⇌ keto-phenylpyruvate + L-glutamate  (intracellular)
   Genes: Lbuc_0718 or Lbuc_1791 or MetaCyc_GJNY_2377_MONOMER or MetaCyc_GJNY_169_MONOMER or MetaCyc_GJNY_292_MONOMER or MetaCyc_GJNY_333_MONOMER or MetaCyc_GJNY_1119_MONOMER or MetaCyc_GJNY_2060_MONOMER

2. L-phenylalanine:pyruvate aminotransferase (MNXR8072_i), EC 2.6.1.58
   pyruvate + L-phenylalanine ⇌ keto-phenylpyruvate + L-alanine zwitterion  (intracellular)
   Genes: Lbuc_0718 or Lbuc_1791

3. (S)-2-Amino-6-oxohexanoate hydro-lyase (spontaneous) (MNXR317_i), EC 1.4.1.18
   H(+) + H2O + L-1-piperideine-6-carboxylate ⇌ allysine zwitterion  (intracellular)

4. L-Lysine:NAD+ 6-oxidoreductase (deaminating) (MNXR7284_i), EC 1.4.1.18
   H2O + L-lysinium(1+) + NAD(+) ⇌ H(+) + NADH(2-) + NH4(+) + allysine zwitterion  (intracellular)

Genes: Lbuc_0718, Lbuc_1791, MetaCyc_GJNY_2377_MONOMER, MetaCyc_GJNY_169_MONOMER, MetaCyc_GJNY_292_MONOMER, MetaCyc_GJNY_333_MONOMER, MetaCyc_GJNY_1119_MONOMER, MetaCyc_GJNY_2060_MONOMER